One subsystem of AGORA2 Salmonella enterica subsp enterica serovar Agona str 71 E 05, a genome-scale metabolic model of Salmonella enterica subsp enterica serovar Agona str 71 E 05, version 2.01: 204 reactions and 69 genes (part 1 of 2).

- 2-Acyl-1-(1-Alkenyl)-Sn-Glycero-3-Phosphate + H2O <=> 1-Alkenyl-2-acylglycerol + 2 H+ + phosphate in the cytosol. 2-Acyl-1-(1-alkenyl)-sn-glycero-3-phosphate hydrolase, encoded by WP_000830109.1.
- 1-Alkenyl-2-acylglycerol + CDPcholine <=> Choline plasmalogen + CMP + H+ in the cytosol. CDPcholine:1-alkenyl-2-acylglycerol cholinephosphotransferase, encoded by WP_000040012.1.
- 1-alkyl-sn-glycerol 3-phosphate(1-) + Acetyl-CoA + H+ <=> 2-Acetyl-1-alkyl-sn-glycero-3-phosphate + CoA in the cytosol. Acetyl-CoA:1-alkyl-sn-glycero-3-phosphate 2-O-acetyltransferase, encoded by WP_001263885.1 or SA71_RS15425.
- 14-methyl-hexa-decanoyl-ACP + CoA <=> acyl carrier protein + fa12coa,Anteiso-C17:0 CoA Anteisoheptadecanoyl-CoA in the cytosol. 14-methyl-hexa-decanoyl-ACP[acyl-carrier-protein] transferase (EC 2.3.1.180), encoded by SA71_RS16005.
- 2-methylbutanoyl-CoA(4-) + acyl carrier protein <=> 2-methylbutanoyl-ACP,2-methylbutyryl-ACP + CoA in the cytosol. 2-methylbutanoyl-CoA[acyl-carrier-protein] transferase (EC 2.3.1.180), encoded by SA71_RS16005.
- 12-methyl-tetra-decanoyl-ACP + CoA <=> acyl carrier protein + fa4coa,Anteiso-C15:0 CoA Anteisopentadecanoyl-CoA in the cytosol. 12-methyl-tetra-decanoyl-ACP[acyl-carrier-protein] transferase (EC 2.3.1.180), encoded by SA71_RS16005.
- acyl carrier protein + isobutyryl-CoA(4-) <=> 2-methylpropionyl-ACP,isobutyryl-ACP + CoA in the cytosol. 2-methylpropionyl-CoA[acyl-carrier-protein] transferase (EC 2.3.1.180), encoded by SA71_RS16005.
- 14-methyl-pentadecanoyl-ACP + CoA <=> acyl carrier protein + fa6coa,Iso-C16:0 CoA Isohexadecanoyl-CoA in the cytosol. 14-methyl-pentadecanoyl-ACP[acyl-carrier-protein] transferase (EC 2.3.1.180), encoded by SA71_RS16005.
- 15-methyl-hexa-decanoyl-ACP + CoA <=> acyl carrier protein + fa11coa, Iso-C17:0 CoA Isoheptadecanoyl-CoA in the cytosol. 15-methyl-hexa-decanoyl-ACP[acyl-carrier-protein] transferase (EC 2.3.1.180), encoded by SA71_RS16005.
- 13-methyl-tetra-decanoyl-ACP + CoA <=> acyl carrier protein + fa3coa,Iso-C15:0 CoA Isopentadecanoyl-CoA in the cytosol. 13-methyl-tetra-decanoyl-ACP[acyl-carrier-protein] transferase (EC 2.3.1.180), encoded by SA71_RS16005.
- 12-methyl-tridecanoyl-ACP + CoA <=> acyl carrier protein + fa1coa,Iso-C14:0 CoA Isotetradecanoyl-CoA in the cytosol. 12-methyl-tridecanoyl-ACP[acyl-carrier-protein] transferase (EC 2.3.1.180), encoded by SA71_RS16005.
- acyl carrier protein + Isovaleryl-CoA <=> 3-methylbutanoyl-ACP,isovaleryl-ACP + CoA in the cytosol. 3-methylbutanoyl-CoA[acyl-carrier-protein] transferase (EC 2.3.1.180), encoded by SA71_RS16005.
- CoA + Palmitoyl-ACP (n-C16:0ACP) <=> acyl carrier protein + Palmitoyl-CoA (n-C16:0CoA) in the cytosol. hexadecanoyl-ACP[acyl-carrier-protein] transferase (EC 2.3.1.180), encoded by SA71_RS16005.
- CoA + Octadecanoyl-ACP (n-C18:0ACP) <=> acyl carrier protein + Stearoyl-CoA (n-C18:0CoA) in the cytosol. stearyl-ACP[acyl-carrier-protein] transferase (EC 2.3.1.180), encoded by SA71_RS16005.
- CoA + Myristoyl-ACP (n-C14:0ACP) <=> acyl carrier protein + Tetradecanoyl-CoA (n-C14:0CoA) in the cytosol. tetradecanoyl-ACP[acyl-carrier-protein] transferase (EC 2.3.1.180), encoded by SA71_RS16005.
- 1-tetradecanoyl-sn-glycerol 3-phosphate + Tetradecanoyl-CoA (n-C14:0CoA) => CoA + 1,2-ditetradecanoyl-sn-glycerol 3-phosphate in the cytosol. myristoyl-1-acylglycerol-3-phosphate O-acyltransferase (EC 2.3.1.51), encoded by WP_010835121.1 or WP_000965730.1 or SA71_RS00110.
- CTP + H+ + 1,2-ditetradecanoyl-sn-glycerol 3-phosphate => CDP-1,2-ditetradecanoylglycerol + Diphosphate in the cytosol. CDP-diacylglycerol synthetase (n-C14:0) (EC 2.7.7.41), encoded by WP_000922422.1 or SA71_RS20825 or SA71_RS12990.
- CDP-1,2-ditetradecanoylglycerol + H2O => CMP + 2 H+ + 1,2-ditetradecanoyl-sn-glycerol 3-phosphate in the cytosol. CDP-Diacylglycerol pyrophostatase (n-C14:0) (EC 3.6.1.26), encoded by SA71_RS18165.
- CDP-1,2-ditetradecanoylglycerol + Glycerol 3-phosphate => CMP + H+ + Phosphatidylglycerophosphate (ditetradecanoyl, n-C14:0) in the cytosol. Phosphatidylglycerol synthase (n-C14:0) (EC 2.7.8.5), encoded by SA71_RS09790 or SA71_RS12985 or WP_001160192.1.
- H2O + Phosphatidylglycerophosphate (ditetradecanoyl, n-C14:0) => Phosphatidylglycerol (ditetradecanoyl, n-C14:0) + phosphate in the cytosol. phosphatidylglycerol phosphate phosphatase (n-C14:0) (EC 3.1.3.27), encoded by (WP_000154063.1 or SA71_RS03870) or (WP_000948651.1 or SA71_RS12630).
- 2 Phosphatidylglycerol (ditetradecanoyl, n-C14:0) <=> cardiolipin (tetratetradecanoyl, n-C14:0) + Glycerol in the cytosol. myristoyl-cardiolipin synthase (EC 2.7.8.-), encoded by SA71_RS12485 or SA71_RS19890.
- 2 Phosphatidylglycerol (dihexadecanoyl, n-C16:0) <=> cardiolipin (tetrahexadecanoyl, n-C16:0) + Glycerol in the cytosol. palmitoyl-cardiolipin synthase (EC 2.7.8.-), encoded by SA71_RS12485 or SA71_RS19890.
- 2 Phosphatidylglycerol (dioctadecanoyl, n-C18:0) <=> cardiolipin (tetraoctadecanoyl, n-C18:0) + Glycerol in the cytosol. stearoyl-cardiolipin synthase (EC 2.7.8.-), encoded by SA71_RS19890 or SA71_RS12485.
- 2 Phosphatidylglycerol (12-methyl-tetradecanoyl, anteiso-C15) <=> cardiolipin (12-methyl-tetradecanoyl, anteiso-C15) + Glycerol in the cytosol. anteisopentadecanoyl-cardiolipin synthase (EC 2.7.8.-), encoded by SA71_RS19890 or SA71_RS12485.
- 2 Phosphatidylglycerol (14-methyl-hexadecanoyl, anteiso-C17) <=> cardiolipin (14-methyl-hexadecanoyl, anteiso-C17) + Glycerol in the cytosol. anteisoheptadecanoyl-cardiolipin synthase (EC 2.7.8.-), encoded by SA71_RS12485 or SA71_RS19890.
- 2 Phosphatidylglycerol (12-methyltridecanoyl, iso-C14) <=> cardiolipin (12-methyl-tridecanoyl, iso-C14) + Glycerol in the cytosol. isotetradecanoyl-cardiolipin synthase (EC 2.7.8.-), encoded by SA71_RS19890 or SA71_RS12485.
- 2 Phosphatidylglycerol (13-methyltetradecanoyl, iso-C15) <=> cardiolipin (13-methyl-tetradecanoyl, iso-C15) + Glycerol in the cytosol. isopentadecanoyl-cardiolipin synthase (EC 2.7.8.-), encoded by SA71_RS19890 or SA71_RS12485.
- 2 Phosphatidylglycerol (14-methylpentadecanoyl, iso-C16) <=> cardiolipin (14-methyl-pentadecanoyl, iso-C16) + Glycerol in the cytosol. isohexadecanoyl-cardiolipin synthase (EC 2.7.8.-), encoded by SA71_RS12485 or SA71_RS19890.
- 2 Phosphatidylglycerol (15-methyl-hexadecanoyl, iso-C17) <=> cardiolipin (15-methyl-hexadecanoyl, iso-C17) + Glycerol in the cytosol. isoheptadecanoyl-cardiolipin synthase (EC 2.7.8.-), encoded by SA71_RS19890 or SA71_RS12485.
- Glycerol + NAD+ => glycerone + H+ + NADH in the cytosol. Glycerol dehydrogenase (EC 1.1.1.6), encoded by (WP_000258843.1 or SA71_RS18440 or SA71_RS04770 or WP_000374043.1 or SA71_RS08595) or (SA71_RS04770 or SA71_RS18440 or WP_000258843.1 or SA71_RS08595 or WP_000374043.1).
- ATP + Glycerol => ADP + Glycerol 3-phosphate + H+ in the cytosol. Glycerol Kinase (EC 2.7.1.30), encoded by WP_000136808.1 or SA71_RS18555.
- Dodecanoyl-ACP (n-C12:0ACP) + Glycerol 3-phosphate => 1-acyl-sn-glycerol 3-phosphate(2-) + acyl carrier protein in the cytosol. glycerol-3-phosphate acyltransferase (C12:0) (EC 2.3.1.15), encoded by (SA71_RS11455 or WP_001272784.1) or (SA71_RS09445 and SA71_RS16015).
- 1-acyl-sn-glycerol 3-phosphate(2-) + Dodecanoyl-ACP (n-C12:0ACP) => acyl carrier protein + 1,2-didodecanoyl-sn-glycerol 3-phosphate in the cytosol. 1-tetradecanoyl-sn-glycerol 3-phosphate O-acyltransferase (n-C12:0) (EC 2.3.1.51), encoded by WP_000965730.1 or SA71_RS00110 or WP_010835121.1.
- CTP + H+ + 1,2-didodecanoyl-sn-glycerol 3-phosphate => CDP-1,2-didodecanoylglycerol + Diphosphate in the cytosol. CDP-diacylglycerol synthetase (n-C12:0) (EC 2.7.7.41), encoded by SA71_RS12990 or SA71_RS20825 or WP_000922422.1.
- CDP-1,2-didodecanoylglycerol + H2O => CMP + 2 H+ + 1,2-didodecanoyl-sn-glycerol 3-phosphate in the cytosol. CDP-Diacylglycerol pyrophostatase (n-C12:0) (EC 3.6.1.26), encoded by SA71_RS18165.
- CDP-1,2-didodecanoylglycerol + Glycerol 3-phosphate => CMP + H+ + Phosphatidylglycerophosphate (didodecanoyl, n-C12:0) in the cytosol. Phosphatidylglycerol synthase (n-C12:0) (EC 2.7.8.5), encoded by SA71_RS12985 or WP_001160192.1 or SA71_RS09790.
- H2O + Phosphatidylglycerophosphate (didodecanoyl, n-C12:0) => Phosphatidylglycerol (didodecanoyl, n-C12:0) + phosphate in the cytosol. phosphatidylglycerol phosphate phosphatase (n-C14:0) (EC 3.1.3.27), encoded by (WP_000154063.1 or SA71_RS03870) or (SA71_RS12630 or WP_000948651.1).
- CDP-1,2-didodecanoylglycerol + L-serine => CMP + H+ + phosphatidylserine (didodecanoyl, n-C12:0) in the cytosol. Phosphatidylserine syntase (n-C12:0) (EC 2.7.8.8), encoded by SA71_RS14705.
- H+ + phosphatidylserine (didodecanoyl, n-C12:0) => CO2 + phosphatidylethanolamine (didodecanoyl, n-C12:0) in the cytosol. Phosphatidylserine decarboxylase (n-C12:0) (EC 4.1.1.65), encoded by SA71_RS06280.
- 1-acyl-sn-glycerol 3-phosphate(2-) + H2O => laurate + Glycerol 3-phosphate + H+ in the cytosol. Lysophospholipase L1 (2-acylglycerophosphotidate, n-C12:0) (EC 3.1.1.5), encoded by WP_000487685.1 or SA71_RS19255.
- Glycerol 3-phosphate + Myristoyl-ACP (n-C14:0ACP) => 1-tetradecanoyl-sn-glycerol 3-phosphate + acyl carrier protein in the cytosol. glycerol-3-phosphate acyltransferase (C14:0) (EC 2.3.1.15), encoded by (WP_001272784.1 or SA71_RS11455) or (SA71_RS09445 and SA71_RS16015).
- 1-tetradecanoyl-sn-glycerol 3-phosphate + Myristoyl-ACP (n-C14:0ACP) => acyl carrier protein + 1,2-ditetradecanoyl-sn-glycerol 3-phosphate in the cytosol. 1-tetradecanoyl-sn-glycerol 3-phosphate O-acyltransferase (n-C14:0) (EC 2.3.1.51), encoded by WP_010835121.1 or WP_000965730.1 or SA71_RS00110.
- 1-tetradecanoyl-sn-glycerol 3-phosphate + H2O => Glycerol 3-phosphate + H+ + tetradecanoate (n-C14:0) in the cytosol. Lysophospholipase L1 (2-acylglycerophosphotidate, n-C14:0) (EC 3.1.1.5), encoded by WP_000487685.1 or SA71_RS19255.
- Glycerol 3-phosphate + cis-tetradec-7-enoyl-[acyl-carrier protein] (n-C14:1) => 1-tetradec-7-enoyl-sn-glycerol 3-phosphate + acyl carrier protein in the cytosol. glycerol-3-phosphate acyltransferase (C14:1) (EC 2.3.1.15), encoded by (SA71_RS11455 or WP_001272784.1) or (SA71_RS09445 and SA71_RS16015).
- 1-tetradec-7-enoyl-sn-glycerol 3-phosphate + cis-tetradec-7-enoyl-[acyl-carrier protein] (n-C14:1) => acyl carrier protein + 1,2-ditetradec-7-enoyl-sn-glycerol 3-phosphate in the cytosol. 1-tetradec-7-enoyl-sn-glycerol 3-phosphate O-acyltransferase (n-C14:1) (EC 2.3.1.51), encoded by WP_010835121.1 or SA71_RS00110 or WP_000965730.1.
- CTP + H+ + 1,2-ditetradec-7-enoyl-sn-glycerol 3-phosphate => CDP-1,2-ditetradec-7-enoylglycerol + Diphosphate in the cytosol. CDP-diacylglycerol synthetase (n-C14:1) (EC 2.7.7.41), encoded by SA71_RS12990 or WP_000922422.1 or SA71_RS20825.
- CDP-1,2-ditetradec-7-enoylglycerol + H2O => CMP + 2 H+ + 1,2-ditetradec-7-enoyl-sn-glycerol 3-phosphate in the cytosol. CDP-Diacylglycerol pyrophostatase (n-C14:1) (EC 3.6.1.26), encoded by SA71_RS18165.
- CDP-1,2-ditetradec-7-enoylglycerol + Glycerol 3-phosphate => CMP + H+ + Phosphatidylglycerophosphate (ditetradec-7-enoyl, n-C14:1) in the cytosol. Phosphatidylglycerol synthase (n-C14:1) (EC 2.7.8.5), encoded by WP_001160192.1 or SA71_RS12985 or SA71_RS09790.
- H2O + Phosphatidylglycerophosphate (ditetradec-7-enoyl, n-C14:1) => Phosphatidylglycerol (ditetradec-7-enoyl, n-C14:1) + phosphate in the cytosol. phosphatidylglycerol phosphate phosphatase (n-C14:1) (EC 3.1.3.27), encoded by (SA71_RS03870 or WP_000154063.1) or (WP_000948651.1 or SA71_RS12630).
- CDP-1,2-ditetradec-7-enoylglycerol + L-serine => CMP + H+ + phosphatidylserine (ditetradec-7-enoyl, n-C14:1) in the cytosol. Phosphatidylserine syntase (n-C14:1) (EC 2.7.8.8), encoded by SA71_RS14705.
- H+ + phosphatidylserine (ditetradec-7-enoyl, n-C14:1) => CO2 + phosphatidylethanolamine (ditetradec-7-enoyl, n-C14:1) in the cytosol. Phosphatidylserine decarboxylase (n-C14:1) (EC 4.1.1.65), encoded by SA71_RS06280.
- 1-tetradec-7-enoyl-sn-glycerol 3-phosphate + H2O => Glycerol 3-phosphate + H+ + tetradecenoate (n-C14:1) in the cytosol. Lysophospholipase L1 (2-acylglycerophosphotidate, n-C14:1) (EC 3.1.1.5), encoded by SA71_RS19255 or WP_000487685.1.
- Glycerol 3-phosphate + Palmitoyl-ACP (n-C16:0ACP) => 1-hexadecanoyl-sn-glycerol 3-phosphate + acyl carrier protein in the cytosol. glycerol-3-phosphate acyltransferase (C16:0) (EC 2.3.1.15), encoded by (SA71_RS11455 or WP_001272784.1) or (SA71_RS16015 and SA71_RS09445).
- 1-hexadecanoyl-sn-glycerol 3-phosphate + Palmitoyl-CoA (n-C16:0CoA) => CoA + 1,2-dihexadecanoyl-sn-glycerol 3-phosphate in the cytosol. palmitoyl-1-acylglycerol-3-phosphate O-acyltransferase (EC 2.3.1.51), encoded by WP_000965730.1 or SA71_RS00110 or WP_010835121.1.
- CTP + H+ + 1,2-dihexadecanoyl-sn-glycerol 3-phosphate => CDP-1,2-dihexadecanoylglycerol + Diphosphate in the cytosol. CDP-diacylglycerol synthetase (n-C16:0) (EC 2.7.7.41), encoded by SA71_RS12990 or WP_000922422.1 or SA71_RS20825.
- CDP-1,2-dihexadecanoylglycerol + H2O => CMP + 2 H+ + 1,2-dihexadecanoyl-sn-glycerol 3-phosphate in the cytosol. CDP-Diacylglycerol pyrophostatase (n-C16:0) (EC 3.6.1.26), encoded by SA71_RS18165.
- CDP-1,2-dihexadecanoylglycerol + Glycerol 3-phosphate => CMP + H+ + Phosphatidylglycerophosphate (dihexadecanoyl, n-C16:0) in the cytosol. Phosphatidylglycerol synthase (n-C16:0) (EC 2.7.8.5), encoded by SA71_RS09790 or WP_001160192.1 or SA71_RS12985.
- H2O + Phosphatidylglycerophosphate (dihexadecanoyl, n-C16:0) => Phosphatidylglycerol (dihexadecanoyl, n-C16:0) + phosphate in the cytosol. phosphatidylglycerol phosphate phosphatase (n-C16:0) (EC 3.1.3.27), encoded by (SA71_RS03870 or WP_000154063.1) or (WP_000948651.1 or SA71_RS12630).
- CDP-1,2-dihexadecanoylglycerol + L-serine => CMP + H+ + phosphatidylserine (dihexadecanoyl, n-C16:0) in the cytosol. Phosphatidylserine syntase (n-C16:0) (EC 2.7.8.8), encoded by SA71_RS14705.
- H+ + phosphatidylserine (dihexadecanoyl, n-C16:0) => CO2 + phosphatidylethanolamine (dihexadecanoyl, n-C16:0) in the cytosol. Phosphatidylserine decarboxylase (n-C16:0) (EC 4.1.1.65), encoded by SA71_RS06280.
- 1-hexadecanoyl-sn-glycerol 3-phosphate + Palmitoyl-ACP (n-C16:0ACP) => acyl carrier protein + 1,2-dihexadecanoyl-sn-glycerol 3-phosphate in the cytosol. 1-hexadecanoyl-sn-glycerol 3-phosphate O-acyltransferase (n-C16:0) (EC 2.3.1.51), encoded by WP_010835121.1 or WP_000965730.1 or SA71_RS00110.
- 1-hexadecanoyl-sn-glycerol 3-phosphate + H2O => Glycerol 3-phosphate + H+ + Hexadecanoate (n-C16:0) in the cytosol. Lysophospholipase L1 (2-acylglycerophosphotidate, n-C16:0) (EC 3.1.1.5), encoded by SA71_RS19255 or WP_000487685.1.
- Glycerol 3-phosphate + cis-hexadec-9-enoyl-[acyl-carrier protein] (n-C16:1) => 1-hexadec-9-enoyl-sn-glycerol 3-phosphate + acyl carrier protein in the cytosol. glycerol-3-phosphate acyltransferase (C16:1) (EC 2.3.1.15), encoded by (WP_001272784.1 or SA71_RS11455) or (SA71_RS09445 and SA71_RS16015).
- 1-hexadec-9-enoyl-sn-glycerol 3-phosphate + cis-hexadec-9-enoyl-[acyl-carrier protein] (n-C16:1) => acyl carrier protein + 1,2-dihexadec-9-enoyl-sn-glycerol 3-phosphate in the cytosol. 1-hexadec-7-enoyl-sn-glycerol 3-phosphate O-acyltransferase (n-C16:1) (EC 2.3.1.51), encoded by WP_010835121.1 or SA71_RS00110 or WP_000965730.1.
- CTP + H+ + 1,2-dihexadec-9-enoyl-sn-glycerol 3-phosphate => CDP-1,2-dihexadec-9-enoylglycerol + Diphosphate in the cytosol. CDP-diacylglycerol synthetase (n-C16:1) (EC 2.7.7.41), encoded by WP_000922422.1 or SA71_RS20825 or SA71_RS12990.
- CDP-1,2-dihexadec-9-enoylglycerol + H2O => CMP + 2 H+ + 1,2-dihexadec-9-enoyl-sn-glycerol 3-phosphate in the cytosol. CDP-Diacylglycerol pyrophostatase (n-C16:1) (EC 3.6.1.26), encoded by SA71_RS18165.
- CDP-1,2-dihexadec-9-enoylglycerol + Glycerol 3-phosphate => CMP + H+ + Phosphatidylglycerophosphate (dihexadec-9-enoyl, n-C16:1) in the cytosol. Phosphatidylglycerol synthase (n-C16:1) (EC 2.7.8.5), encoded by WP_001160192.1 or SA71_RS12985 or SA71_RS09790.
- H2O + Phosphatidylglycerophosphate (dihexadec-9-enoyl, n-C16:1) => Phosphatidylglycerol (dihexadec-9-enoyl, n-C16:1) + phosphate in the cytosol. phosphatidylglycerol phosphate phosphatase (n-C16:1) (EC 3.1.3.27), encoded by (SA71_RS03870 or WP_000154063.1) or (SA71_RS12630 or WP_000948651.1).
- CDP-1,2-dihexadec-9-enoylglycerol + L-serine => CMP + H+ + phosphatidylserine (dihexadec-9-enoyl, n-C16:1) in the cytosol. Phosphatidylserine syntase (n-C16:1) (EC 2.7.8.8), encoded by SA71_RS14705.
- H+ + phosphatidylserine (dihexadec-9-enoyl, n-C16:1) => CO2 + phosphatidylethanolamine (dihexadec-9enoyl, n-C16:1) in the cytosol. Phosphatidylserine decarboxylase (n-C16:1) (EC 4.1.1.65), encoded by SA71_RS06280.
- 1-hexadec-9-enoyl-sn-glycerol 3-phosphate + H2O => Glycerol 3-phosphate + H+ + Hexadecenoate (n-C16:1) in the cytosol. Lysophospholipase L1 (2-acylglycerophosphotidate, n-C16:1) (EC 3.1.1.5), encoded by SA71_RS19255 or WP_000487685.1.
- Glycerol 3-phosphate + Octadecanoyl-ACP (n-C18:0ACP) => 1-octadecanoyl-sn-glycerol 3-phosphate + acyl carrier protein in the cytosol. glycerol-3-phosphate acyltransferase (C18:0) (EC 2.3.1.15), encoded by (SA71_RS11455 or WP_001272784.1) or (SA71_RS09445 and SA71_RS16015).
- 1-octadecanoyl-sn-glycerol 3-phosphate + Stearoyl-CoA (n-C18:0CoA) => CoA + 1,2-dioctadecanoyl-sn-glycerol 3-phosphate in the cytosol. stearoyl-1-acylglycerol-3-phosphate O-acyltransferase (EC 2.3.1.51), encoded by WP_000965730.1 or SA71_RS00110 or WP_010835121.1.
- CTP + H+ + 1,2-dioctadecanoyl-sn-glycerol 3-phosphate => CDP-1,2-dioctadecanoylglycerol + Diphosphate in the cytosol. CDP-diacylglycerol synthetase (n-C18:0) (EC 2.7.7.41), encoded by SA71_RS12990 or WP_000922422.1 or SA71_RS20825.
- CDP-1,2-dioctadecanoylglycerol + H2O => CMP + 2 H+ + 1,2-dioctadecanoyl-sn-glycerol 3-phosphate in the cytosol. CDP-Diacylglycerol pyrophostatase (n-C18:0) (EC 3.6.1.26), encoded by SA71_RS18165.
- CDP-1,2-dioctadecanoylglycerol + Glycerol 3-phosphate => CMP + H+ + Phosphatidylglycerophosphate (dioctadecanoyl, n-C18:0) in the cytosol. Phosphatidylglycerol synthase (n-C18:0) (EC 2.7.8.5), encoded by SA71_RS09790 or SA71_RS12985 or WP_001160192.1.
- H2O + Phosphatidylglycerophosphate (dioctadecanoyl, n-C18:0) => Phosphatidylglycerol (dioctadecanoyl, n-C18:0) + phosphate in the cytosol. phosphatidylglycerol phosphate phosphatase (n-C18:0) (EC 3.1.3.27), encoded by (WP_000154063.1 or SA71_RS03870) or (SA71_RS12630 or WP_000948651.1).
- CDP-1,2-dioctadecanoylglycerol + L-serine => CMP + H+ + phosphatidylserine (dioctadecanoyl, n-C18:0) in the cytosol. Phosphatidylserine syntase (n-C18:0) (EC 2.7.8.8), encoded by SA71_RS14705.
- H+ + phosphatidylserine (dioctadecanoyl, n-C18:0) => CO2 + phosphatidylethanolamine (dioctadecanoyl, n-C18:0) in the cytosol. Phosphatidylserine decarboxylase (n-C18:0) (EC 4.1.1.65), encoded by SA71_RS06280.
- 1-octadecanoyl-sn-glycerol 3-phosphate + Octadecanoyl-ACP (n-C18:0ACP) => acyl carrier protein + 1,2-dioctadecanoyl-sn-glycerol 3-phosphate in the cytosol. 1-octadecanoyl-sn-glycerol 3-phosphate O-acyltransferase (n-C18:0) (EC 2.3.1.51), encoded by WP_000965730.1 or SA71_RS00110 or WP_010835121.1.
- 1-octadecanoyl-sn-glycerol 3-phosphate + H2O => Glycerol 3-phosphate + H+ + octadecanoate (n-C18:0) in the cytosol. Lysophospholipase L1 (2-acylglycerophosphotidate, n-C18:0) (EC 3.1.1.5), encoded by WP_000487685.1 or SA71_RS19255.
- Glycerol 3-phosphate + cis-octadec-11-enoyl-[acyl-carrier protein] (n-C18:1) => 1-octadec-11-enoyl-sn-glycerol 3-phosphate + acyl carrier protein in the cytosol. glycerol-3-phosphate acyltransferase (C18:1) (EC 2.3.1.15), encoded by (SA71_RS11455 or WP_001272784.1) or (SA71_RS09445 and SA71_RS16015).
- 1-octadec-11-enoyl-sn-glycerol 3-phosphate + cis-octadec-11-enoyl-[acyl-carrier protein] (n-C18:1) => acyl carrier protein + 1,2-dioctadec-11-enoyl-sn-glycerol 3-phosphate in the cytosol. 1-octadec-7-enoyl-sn-glycerol 3-phosphate O-acyltransferase (n-C18:1) (EC 2.3.1.51), encoded by WP_000965730.1 or SA71_RS00110 or WP_010835121.1.
- CTP + H+ + 1,2-dioctadec-11-enoyl-sn-glycerol 3-phosphate => CDP-1,2-dioctadec-11-enoylglycerol + Diphosphate in the cytosol. CDP-diacylglycerol synthetase (n-C18:1) (EC 2.7.7.41), encoded by SA71_RS12990 or WP_000922422.1 or SA71_RS20825.
- CDP-1,2-dioctadec-11-enoylglycerol + H2O => CMP + 2 H+ + 1,2-dioctadec-11-enoyl-sn-glycerol 3-phosphate in the cytosol. CDP-Diacylglycerol pyrophostatase (n-C18:1) (EC 3.6.1.26), encoded by SA71_RS18165.
- CDP-1,2-dioctadec-11-enoylglycerol + Glycerol 3-phosphate => CMP + H+ + Phosphatidylglycerophosphate (dioctadec-11-enoyl, n-C18:1) in the cytosol. Phosphatidylglycerol synthase (n-C18:1) (EC 2.7.8.5), encoded by SA71_RS09790 or SA71_RS12985 or WP_001160192.1.
- H2O + Phosphatidylglycerophosphate (dioctadec-11-enoyl, n-C18:1) => Phosphatidylglycerol (dioctadec-11-enoyl, n-C18:1) + phosphate in the cytosol. phosphatidylglycerol phosphate phosphatase (n-C18:1) (EC 3.1.3.27), encoded by (WP_000154063.1 or SA71_RS03870) or (WP_000948651.1 or SA71_RS12630).
- CDP-1,2-dioctadec-11-enoylglycerol + L-serine => CMP + H+ + phosphatidylserine (dioctadec-11-enoyl, n-C18:1) in the cytosol. Phosphatidylserine syntase (n-C18:1) (EC 2.7.8.8), encoded by SA71_RS14705.
- H+ + phosphatidylserine (dioctadec-11-enoyl, n-C18:1) => CO2 + phosphatidylethanolamine (dioctadec-11-enoyl, n-C18:1) in the cytosol. Phosphatidylserine decarboxylase (n-C18:1) (EC 4.1.1.65), encoded by SA71_RS06280.
- 1-octadec-11-enoyl-sn-glycerol 3-phosphate + H2O => Glycerol 3-phosphate + H+ + octadecenoate (n-C18:1) in the cytosol. Lysophospholipase L1 (2-acylglycerophosphotidate, n-C18:1) (EC 3.1.1.5), encoded by WP_000487685.1 or SA71_RS19255.
- fa4coa,Anteiso-C15:0 CoA Anteisopentadecanoyl-CoA + Glycerol 3-phosphate + H+ => 1-anteisopentadecanoyl-sn-glycerol 3-phosphate (12-methyl-tetradecanoyl, anteiso-C15) + CoA in the cytosol. anteisopentadecanoyl-glycerol-3-phosphate O-acyltransferase (EC 2.3.1.15), encoded by (WP_001272784.1 or SA71_RS11455) or (SA71_RS16015 and SA71_RS09445).
- 1-anteisopentadecanoyl-sn-glycerol 3-phosphate (12-methyl-tetradecanoyl, anteiso-C15) + fa4coa,Anteiso-C15:0 CoA Anteisopentadecanoyl-CoA => CoA + H+ + 1,2-dianteisopentadecanoyl-sn-glycerol 3-phosphate (12-methyl-tetradecanoyl, anteiso-C15) in the cytosol. anteisopentadecanoyl-1-acylglycerol-3-phosphate O-acyltransferase (EC 2.3.1.51), encoded by WP_010835121.1 or SA71_RS00110 or WP_000965730.1.
- CTP + H+ + 1,2-dianteisopentadecanoyl-sn-glycerol 3-phosphate (12-methyl-tetradecanoyl, anteiso-C15) => CDP-1,2-dianteisopentadecanoylglycerol (12-methyl-tetradecanoyl, anteiso-C15) + Diphosphate in the cytosol. anteisopentadecanoyl-phosphatidate cytidylyltransferase (EC 2.7.7.41), encoded by SA71_RS12990 or WP_000922422.1 or SA71_RS20825.
- CDP-1,2-dianteisopentadecanoylglycerol (12-methyl-tetradecanoyl, anteiso-C15) + Glycerol 3-phosphate => CMP + H+ + Phosphatidylglycerophosphate (12-methyl-tetradecanoyl, anteiso-C15) in the cytosol. anteisopentadecanoyl-CDPdiacylglycerolsn-glycerol-3-phosphate 3-phosphatidyltransferase (EC 2.7.8.5), encoded by SA71_RS09790 or SA71_RS12985 or WP_001160192.1.
- H2O + Phosphatidylglycerophosphate (12-methyl-tetradecanoyl, anteiso-C15) => Phosphatidylglycerol (12-methyl-tetradecanoyl, anteiso-C15) + phosphate in the cytosol. anteisopentadecanoyl-Phosphatidylglycerophosphate phosphohydrolase (EC 3.1.3.27), encoded by (SA71_RS03870 or WP_000154063.1) or (SA71_RS12630 or WP_000948651.1).
- CDP-1,2-dianteisopentadecanoylglycerol (12-methyl-tetradecanoyl, anteiso-C15) + L-serine => CMP + H+ + Phosphatidylserine (12-methyl-tetradecanoyl, anteiso-C15) in the cytosol. anteisopentadecanoyl-CDPdiacylglycerol-serine O-phosphatidyltransferase (EC 2.7.8.8), encoded by SA71_RS14705.
- H+ + Phosphatidylserine (12-methyl-tetradecanoyl, anteiso-C15) => CO2 + Phosphatidylethanolamine (12-methyl-tetradecanoyl, anteiso-C15) in the cytosol. anteisopentadecanoyl-phosphatidylserine decarboxylase (EC 4.1.1.65), encoded by SA71_RS06280.
- fa12coa,Anteiso-C17:0 CoA Anteisoheptadecanoyl-CoA + Glycerol 3-phosphate => 1-anteisoheptadecanoyl-sn-glycerol 3-phosphate (14-methyl-hexadecanoyl, anteiso-C17) + CoA in the cytosol. anteisoheptadecanoyl-glycerol-3-phosphate O-acyltransferase (EC 2.3.1.15), encoded by (SA71_RS11455 or WP_001272784.1) or (SA71_RS16015 and SA71_RS09445).
- 1-anteisoheptadecanoyl-sn-glycerol 3-phosphate (14-methyl-hexadecanoyl, anteiso-C17) + fa12coa,Anteiso-C17:0 CoA Anteisoheptadecanoyl-CoA => CoA + 1,2-dianteisoheptadecanoyl-sn-glycerol 3-phosphate (14-methyl-hexadecanoyl, anteiso-C17) in the cytosol. anteisoheptadecanoyl-1-acylglycerol-3-phosphate O-acyltransferase (EC 2.3.1.51), encoded by SA71_RS00110 or WP_000965730.1 or WP_010835121.1.
- CTP + H+ + 1,2-dianteisoheptadecanoyl-sn-glycerol 3-phosphate (14-methyl-hexadecanoyl, anteiso-C17) => CDP-1,2-dianteisoheptadecanoylglycerol (14-methyl-hexadecanoyl, anteiso-C17) + Diphosphate in the cytosol. anteisoheptadecanoyl-phosphatidate cytidylyltransferase (EC 2.7.7.41), encoded by SA71_RS20825 or WP_000922422.1 or SA71_RS12990.
- CDP-1,2-dianteisoheptadecanoylglycerol (14-methyl-hexadecanoyl, anteiso-C17) + Glycerol 3-phosphate => CMP + H+ + Phosphatidylglycerophosphate (14-methyl-hexadecanoyl, anteiso-C17) in the cytosol. anteisoheptadecanoyl-CDPdiacylglycerolsn-glycerol-3-phosphate 3-phosphatidyltransferase (EC 2.7.8.5), encoded by WP_001160192.1 or SA71_RS12985 or SA71_RS09790.
- H2O + Phosphatidylglycerophosphate (14-methyl-hexadecanoyl, anteiso-C17) => Phosphatidylglycerol (14-methyl-hexadecanoyl, anteiso-C17) + phosphate in the cytosol. anteisoheptadecanoyl-Phosphatidylglycerophosphate phosphohydrolase (EC 3.1.3.27), encoded by (SA71_RS03870 or WP_000154063.1) or (WP_000948651.1 or SA71_RS12630).
- CDP-1,2-dianteisoheptadecanoylglycerol (14-methyl-hexadecanoyl, anteiso-C17) + L-serine => CMP + H+ + Phosphatidylserine (14-methyl-hexadecanoyl, anteiso-C17) in the cytosol. anteisoheptadecanoyl-CDPdiacylglycerol-serine O-phosphatidyltransferase (EC 2.7.8.8), encoded by SA71_RS14705.

Subsystem: Glycerophospholipid metabolism